Sulfur metabolism in an organism or community that the file does not name
Subsystem of gapfilled_cpd00015_c0 (C-CoMP-STC/GEM-mit1002), a genome-scale metabolic model of an organism or community that the file does not name. It holds 3 reactions and 7 genes.
The model file names no subsystems; reactions are grouped by the subsystem or pathway that their identifiers have in BiGG, VMH, KEGG or MetaCyc, so a group may be only a fragment of its pathway.

- HCN + H2S2O3 <-> H+ + Sulfite + Thiocyanate in the cytosol. thiosulfate:cyanide sulfurtranserase (EC 2.8.1.1), encoded by 61.
- 3 H2O + 3 NADP + H2S <-> 3 NADPH + 3 H+ + Sulfite in the cytosol. hydrogen-sulfide:NADP+ oxidoreductase (EC 1.8.1.2, 1.8.2.2), encoded by 3267 and 3266.
- 3-phosphoadenylylsulfate + trdrd -> Adenosine 3-5-bisphosphate + H+ + Sulfite + trdox in the cytosol. adenosine 3',5'-bisphosphate,sulfite:oxidized-thioredoxin oxidoreductase (3'-phosphoadenosine-5'-phosphosulfate -forming) (EC 1.8.4.8), encoded by 3265 or 2127 or 500 or 1266.